Tropheryma_whipplei_TW08/27_SEED_model (emmamglass/reconstructor): Porphyrin and chlorophyll metabolism
Organism: Tropheryma whipplei TW08/27
20 reactions and 6 genes.
The model file names no subsystems; reactions are grouped by the subsystem or pathway that their identifiers have in BiGG, VMH, KEGG or MetaCyc, so a group may be only a fragment of its pathway.

reaction | equation | compartment | EC | gene rule | PMID
rxn03384_c0: Uroporphyrinogen I carboxy-lyase | 4 H+ + UroporphyrinogenI ⇌ 4 CO2 + CoproporphyrinogenI | cytosol_0 | 4.1.1.37 | fig|218496.4.peg.909 | -
rxn00029_c0: 5 aminolevulinate hydro lyase adding 5 aminolevulinate and cyclizing porphobilinogen forming | 2 5-Aminolevulinate → 2 H2O + H+ + Porphobilinogen | cytosol_0 | 4.2.1.24 | fig|218496.4.peg.904 | -
rxn00060_c0: porphobilinogen 4 2 carboxyethyl 3 carboxymethylpyrrol 2 ylmethyltransferase hydrolysing | H2O + 4 Porphobilinogen → 4 NH3 + Hydroxymethylbilane | cytosol_0 | 2.5.1.61, 4.3.1.8 | fig|218496.4.peg.906 | -
rxn02264_c0: Hydroxymethylbilane hydro-lyase(cyclizing) | Hydroxymethylbilane ⇌ H2O + UroporphyrinogenIII | cytosol_0 | 4.2.1.75 | fig|218496.4.peg.905 | -
rxn02288_c0: Uroporphyrinogen-III carboxy-lyase | 4 H+ + UroporphyrinogenIII ⇌ 4 CO2 + CoproporphyrinogenIII | cytosol_0 | 4.1.1.37 | fig|218496.4.peg.909 | -
rxn02287_c0: S-Adenosyl-L-methionine:uroporphyrin-III C-methyltransferase | 2 S-Adenosyl-L-methionine + UroporphyrinogenIII → Precorrin 2 + H+ + 2 S-Adenosyl-homocysteine | cytosol_0 | 2.1.1.107 | unknown gene | -
rxn02774_c0: S-Adenosyl-L-methionine:uroporphyrin-III C-methyltransferase | Precorrin 2 + NAD → NADH + Sirohydrochlorin + 2 H+ | cytosol_0 | 1.3.1.76 | unknown gene | -
rxn02056_c0: S-Adenosyl-L-methionine:uroporphyrin-III C-methyltransferase | Fe2+ + Sirohydrochlorin → Siroheme + 2 H+ | cytosol_0 | 4.99.1.4 | unknown gene | -
rxn02897_c0: Nicotinate nucleotide dimethylbenzimidazole phospho D ribosyltransferase | Dimethylbenzimidazole + Nicotinate ribonucleotide → alpha-Ribazole 5'-phosphate + Niacin + H+ | cytosol_0 | 2.4.2.21 | unknown gene | -
rxn03150_c0: alpha-ribazole 5-phosphate phosphatase | H2O + alpha-Ribazole 5'-phosphate → alpha-Ribazole + Phosphate | cytosol_0 | 3.1.3.73 | unknown gene | -
rxn03538_c0: Adenosylcobalamin 5'-phosphate synthase | Adenosylcobinamide-GDP + alpha-Ribazole → GMP + Calomide + H+ | cytosol_0 | 2.7.8.26 | unknown gene | -
rxn00056_c0: Fe(II):oxygen oxidoreductase | 2 H2O + 4 fe3 → O2 + 4 Fe2+ + 4 H+ | cytosol_0 | 1.16.3.1 | unknown gene | -
rxn05029_c0: ATP:cobinamide Cobeta-adenosyltransferase | H+ + Cobinamide + ATP → Triphosphate + Adenosyl cobinamide | cytosol_0 | 2.5.1.17 | unknown gene | -
rxn03536_c0: Adenosyl cobinamide kinase | ATP + Adenosyl cobinamide → ADP + Adenosyl cobinamide phosphate + H+ | cytosol_0 | 2.7.1.156 | unknown gene | -
rxn03537_c0: Adenosyl cobinamide phosphate guanyltransferase | Adenosyl cobinamide phosphate + GTP → PPi + H+ + Adenosylcobinamide-GDP | cytosol_0 | 2.7.7.62 | unknown gene | -
rxn00224_c0: protoheme ferro lyase protoporphyrin forming | 2 H+ + Heme → Protoporphyrin + Fe2+ | cytosol_0 | 4.99.1.1 | unknown gene | -
rxn02304_c0: Protoporphyrinogen-IX:oxygen oxidoreductase | 2 Protoporphyrin + 6 H2O → 2 ProtoporphyrinogenIX + 3 O2 | cytosol_0 | 1.3.3.4 | unknown gene | -
rxn02303_c0: Coproporphyrinogen:oxygen oxidoreductase(decarboxylating) | ProtoporphyrinogenIX + 2 H2O + 2 CO2 → CoproporphyrinogenIII + 2 H+ + O2 | cytosol_0 | 1.3.3.3 | unknown gene | -
rxn06937_c0: L-Glutamate:tRNA(Glu) ligase (AMP-forming) | ATP + L-Glutamate + tRNA-Glu → PPi + AMP + H+ + L-Glutamyl-tRNA-Glu | cytosol_0 | 6.1.1.17, 6.1.1.24 | fig|218496.4.peg.635 | -
rxn06591_c0: L glutamate semialdehyde NADP plus oxidoreductaseL glutamyl tRNAGlu forming | NADPH + H+ + L-Glutamyl-tRNA-Glu ⇌ NADP + L-Glutamate1-semialdehyde + tRNA-Glu | cytosol_0 | 1.2.1.70 | fig|218496.4.peg.910 | -

Genes: fig|218496.4.peg.909, fig|218496.4.peg.906, fig|218496.4.peg.905, fig|218496.4.peg.635, fig|218496.4.peg.904, fig|218496.4.peg.910